Cardiolipin Biosynthesis CL(12:0/i-13:0/i-16:0/i-19:0) (SMP0267835)

Organism: Mus musculus
Category: Metabolite Pathway / Metabolic

Summary
Cardiolipin (CL) is an important component of the inner mitochondrial membrane where it constitutes about 20% of the total lipid composition. It is essential for the optimal function of numerous enzymes that are involved in mitochondrial energy metabolism (Wikipedia). Cardiolipin biosynthesis occurs mainly in the mitochondria, but there also exists an alternative synthesis route for CDP-diacylglycerol that takes place in the endoplasmic reticulum. This second route may supplement this pathway. All membrane-localized enzymes are coloured dark green in the image. First, dihydroxyacetone phosphate (or glycerone phosphate) from glycolysis is used by the cytosolic enzyme glycerol-3-phosphate dehydrogenase [NAD(+)] to synthesize sn-glycerol 3-phosphate. Second, the mitochondrial outer membrane enzyme glycerol-3-phosphate acyltransferase esterifies an acyl-group to the sn-1 position of sn-glycerol 3-phosphate to form 1-acyl-sn-glycerol 3-phosphate (lysophosphatidic acid or LPA). Third, the enzyme 1-acyl-sn-glycerol-3-phosphate acyltransferase converts LPA into phosphatidic acid (PA or 1,2-diacyl-sn-glycerol 3-phosphate) by esterifying an acyl-group to the sn-2 position of the glycerol backbone. PA is then transferred to the inner mitochondrial membrane to continue cardiolipin synthesis. Fourth, magnesium-dependent phosphatidate cytidylyltransferase catalyzes the conversion of PA into CDP-diacylglycerol. Fifth, CDP-diacylglycerol--glycerol-3-phosphate 3-phosphatidyltransferase synthesizes phosphatidylglycerophosphate (PGP). Sixth, phosphatidylglycerophosphatase and protein-tyrosine phosphatase dephosphorylates PGP to form phosphatidylglycerol (PG). Last, cardiolipin synthase catalyzes the synthesis of cardiolipin by transferring a phosphatidyl group from a second CDP-diacylglycerol to PG. It requires a divalent metal cation cofactor.

References
PMID 3027100, PMID 3755721, PMID 3015943, PMID 1721057, PMID 16682971, PMID 16141072